# Degradation of flavonoids - Pseudomonas putida NBRC 14164
KEGG pathway ppun00946
Organism: Pseudomonas putida NBRC 14164 (Prokaryotes > Bacteria > other Gammaproteobacteria > Pseudomonas)
The steps and any description are KEGG's general ones. This genome's genes are matched to them by orthology.
Class: Metabolism > Biosynthesis of other secondary metabolites

Flavonoids are polyphenolic compounds with the C6-C3-C6 skeleton structure. Natural flavonoids, including their O-glycoside and C-glycoside forms, are synthesized as plant secondary metabolites and thus ubiquitously found in foods of plant origin. Because of the potential health benefits of dietary flavonoids, there has been much interest in characterizing the involvement of gut microbiome and identifying key metabolites and their interactions. For example, equol metabolized from soy products is known to have estrogenic activity.

Reactions:
Daidzin => Daidzein. Daidzin + H2O <=> Daidzein + beta-D-Glucose (R13051, EC 3.2.1.21). Catalysed by beta-glucosidase: bglX (PP4_09540).
Genistin => Genistein. Genistin + H2O <=> Genistein + beta-D-Glucose (R13052, EC 3.2.1.21). Catalysed by beta-glucosidase: bglX.
Isoquercitrin => Quercetin. Isoquercitrin + H2O <=> Quercetin + beta-D-Glucose (R13065, EC 3.2.1.21). Catalysed by beta-glucosidase: bglX.
Naringenin 7-O-beta-D-glucoside => Naringenin. Naringenin 7-O-beta-D-glucoside + H2O <=> Naringenin + beta-D-Glucose (R13081, EC 3.2.1.21). Catalysed by beta-glucosidase: bglX.
